# Cardiolipin Biosynthesis CL(14:0/18:2(9Z,11Z)/i-19:0/a-25:0) (SMP0201074)

Organism: Homo sapiens
Category: Metabolic

## Reactions among these elements
1. Dihydroxyacetone phosphate + NADH => Glycerol 3-phosphate + NAD; catalyst: Glycerol-3-phosphate dehydrogenase [NAD(+)], cytoplasmic (GPD1)
2. Tetradecanoyl-CoA  + Glycerol 3-phosphate => Coenzyme A + LysoPA(14:0/0:0); catalyst: Glycerol-3-phosphate acyltransferase (GPAM), glycerol-3-phosphate acyltransferase

## Proteins
Glycerol-3-phosphate dehydrogenase [NAD(+)], cytoplasmic (GPD1, P21695); 1-Acyl-sn-glycerol-3-phosphate acyltransferase epsilon (AGPAT5, Q9NUQ2); Phosphatidate cytidylyltransferase 2 (CDS2, O95674); CDP-diacylglycerol--glycerol-3-phosphate 3-phosphatidyltransferase, mitochondrial (PGS1, Q32NB8); Phosphatidylglycerophosphatase and protein-tyrosine phosphatase 1 (PTPMT1, Q8WUK0); Cardiolipin synthase (CRLS1, Q9UJA2); Glycerol-3-phosphate acyltransferase

## Genes in the diagram
GPAM

## Metabolites
(9Z,11Z)-Octadecadienoyl-CoA; CDP-DG(i-19:0/a-25:0); Coenzyme A; Cytidine monophosphate; Cytidine triphosphate; Dihydroxyacetone phosphate; Glycerol 3-phosphate; Hydrogen Ion; LysoPA(14:0/0:0); NAD; NADH; PG(16:0/16:0); Phosphate; Pyrophosphate; Tetradecanoyl-CoA ; Water

## Summary
Cardiolipin (CL) is an important component of the inner mitochondrial membrane where it constitutes about 20% of the total lipid composition. It is essential for the optimal function of numerous enzymes that are involved in mitochondrial energy metabolism (Wikipedia). Cardiolipin biosynthesis occurs mainly in the mitochondria, but there also exists an alternative synthesis route for CDP-diacylglycerol that takes place in the endoplasmic reticulum. This second route may supplement this pathway. All membrane-localized enzymes are coloured dark green in the image. First, dihydroxyacetone phosphate (or glycerone phosphate) from glycolysis is used by the cytosolic enzyme glycerol-3-phosphate dehydrogenase [NAD(+)] to synthesize sn-glycerol 3-phosphate. Second, the mitochondrial outer membrane enzyme glycerol-3-phosphate acyltransferase esterifies an acyl-group to the sn-1 position of sn-glycerol 3-phosphate to form 1-acyl-sn-glycerol 3-phosphate (lysophosphatidic acid or LPA). Third, the enzyme 1-acyl-sn-glycerol-3-phosphate acyltransferase converts LPA into phosphatidic acid (PA or 1,2-diacyl-sn-glycerol 3-phosphate) by esterifying an acyl-group to the sn-2 position of the glycerol backbone. PA is then transferred to the inner mitochondrial membrane to continue cardiolipin synthesis. Fourth, magnesium-dependent phosphatidate cytidylyltransferase catalyzes the conversion of PA into CDP-diacylglycerol. Fifth, CDP-diacylglycerol--glycerol-3-phosphate 3-phosphatidyltransferase synthesizes phosphatidylglycerophosphate (PGP). Sixth, phosphatidylglycerophosphatase and protein-tyrosine phosphatase dephosphorylates PGP to form phosphatidylglycerol (PG). Last, cardiolipin synthase catalyzes the synthesis of cardiolipin by transferring a phosphatidyl group from a second CDP-diacylglycerol to PG. It requires a divalent metal cation cofactor.

## References
PMID 16678169, PMID 21173190, PMID 22409430, PMID 16460752, PMID 24549054, PMID 7772607, PMID 14702039, PMID 17974005